GCF_964063755.1_Latilactobacillus_sakei_CIRM-BIA1912_protein_gapfilled_noO2_appliedMedium (Shinzen31/content): Transport
Organism: an organism or community that the file does not name
79 reactions and 79 genes.
The model file names no subsystems; reactions are grouped by the subsystem or pathway that their identifiers have in BiGG, VMH, KEGG or MetaCyc, so a group may be only a fragment of its pathway.

1. manganese transport in via proton symport, EC 2.A.55.-.-
   Mn2+ [extracellular space] + H+ [extracellular space] => Mn2+ [cytosol] + H+ [cytosol]
   Genes: WP_025016221.1 or WP_011375389.1

2. sucrose transport via PEP:Pyr PTS
   Sucrose [extracellular space] + Phosphoenolpyruvate [cytosol] <=> 6-Phosphosucrose [cytosol] + Pyruvate [cytosol]
   Genes: WP_099947770.1 or WP_099947770.1 or WP_162009595.1 or WP_099947770.1

3. D-sorbitol transport via PEP:Pyr PTS (periplasm)
   Sorbitol [extracellular space] + Phosphoenolpyruvate [cytosol] <=> Sorbitol 6-phosphate [cytosol] + Pyruvate [cytosol]
   Genes: WP_162009595.1

4. D-mannose transport via PEP:Pyr PTS
   D-Mannose [extracellular space] + Phosphoenolpyruvate [cytosol] <=> D-mannose-6-phosphate [cytosol] + Pyruvate [cytosol]
   Genes: WP_056948900.1 or WP_056948903.1 or WP_056948901.1 or WP_056948900.1 or WP_162009595.1

5. D-glucosamine transport via PEP:Pyr PTS
   GLUM [extracellular space] + Phosphoenolpyruvate [cytosol] <=> D-Glucosamine phosphate [cytosol] + Pyruvate [cytosol]
   Genes: WP_162009595.1

6. cellobiose transport via PEP:Pyr PTS
   CELB [extracellular space] + Phosphoenolpyruvate [cytosol] <=> cellobiose 6-phoshate [cytosol] + Pyruvate [cytosol]
   Genes: WP_016265558.1 or WP_025015973.1 or WP_011375149.1 or WP_025016444.1

7. N-Acetyl-D-glucosamine transport via PEP:Pyr PTS
   N-Acetyl-D-glucosamine [extracellular space] + Phosphoenolpyruvate [cytosol] <=> Pyruvate [cytosol] + N-Acetyl-D-glucosamine 6-phosphate [cytosol]
   Genes: WP_162009595.1

8. D-glucose transport via PEP:Pyr PTS
   D-Glucose [extracellular space] + Phosphoenolpyruvate [cytosol] <=> Pyruvate [cytosol] + D-glucose-6-phosphate [cytosol]
   Genes: WP_162009595.1 or WP_004265632.1

9. salicin transport via PEP:Pyr PTS
   Salicin [extracellular space] + Phosphoenolpyruvate [cytosol] <=> Pyruvate [cytosol] + Salicin-6P [cytosol]
   Genes: WP_162009595.1

10. D-fructose transport via PEP:Pyr PTS
   D-Fructose [extracellular space] + Phosphoenolpyruvate [cytosol] <=> Pyruvate [cytosol] + D-fructose-1-phosphate [cytosol]
   Genes: WP_016265199.1 or WP_162009595.1 or WP_016265199.1 or WP_016265199.1

11. Galactitol transport via PEP:Pyr PTS
   Dulcose [extracellular space] + Phosphoenolpyruvate [cytosol] <=> Galactitol 1-phosphate [cytosol] + Pyruvate [cytosol]
   Genes: WP_162009595.1

12. mannitol transport via PEP:Pyr PTS
   D-Mannitol [extracellular space] + Phosphoenolpyruvate [cytosol] <=> D-mannitol-1-phosphate [cytosol] + Pyruvate [cytosol]
   Genes: WP_162009595.1

13. trehalose transport via PEP:Pyr PTS
   TRHL [extracellular space] + Phosphoenolpyruvate [cytosol] <=> Pyruvate [cytosol] + Trehalose 6-phosphate [cytosol]
   Genes: WP_056948747.1 or WP_056948747.1 or WP_162009595.1 or WP_056948747.1

14. maltose transport via PEP:Pyr PTS
   Maltose [extracellular space] + Phosphoenolpyruvate [cytosol] <=> maltose-6-phosphate [cytosol] + Pyruvate [cytosol]
   Genes: WP_162009595.1

15. arbutin transport via PEP:Pyr PTS
   Ursin [extracellular space] + Phosphoenolpyruvate [cytosol] <=> Pyruvate [cytosol] + Arbutin-6P [cytosol]
   Genes: WP_162009595.1

16. O2 transport via diffusion
   O2 [extracellular space] <=> O2 [cytosol]

17. L-methionine R-oxide transport via ABC system
   L-methionine R-oxide [extracellular space] + H2O [cytosol] + ATP [cytosol] => L-methionine R-oxide [cytosol] + ADP [cytosol] + Phosphate [cytosol] + H+ [cytosol]
   Genes: WP_056947839.1 and WP_056947832.1

18. ABC-type manganese permease complex, EC 3.6.3.35, 3.A.1.15.-, 7.2.2.c
   H2O [cytosol] + ATP [cytosol] + Mn2+ [extracellular space] => ADP [cytosol] + Phosphate [cytosol] + Mn2+ [cytosol] + H+ [cytosol]
   Genes: WP_099947599.1 and WP_011373892.1 and WP_011373893.1

19. Chloride/proton antiport
   2 Cl- [extracellular space] + H+ [cytosol] <=> 2 Cl- [cytosol] + H+ [extracellular space]
   Genes: WP_096584556.1

20. -
   Ubiquinone-8 [cytosol] <=> Ubiquinone-8 [extracellular space]

21. cobalt (Co+2) transport via diffusion (extracellular to periplasm)
   Co2+ [cytosol] <=> Co2+ [extracellular space]
   Genes: WP_076787964.1 or WP_076632363.1 or WP_056948863.1

22. ferric iron updtake (oxidizing), plasma membrane
   4 Fe2+ [cytosol] + O2 [cytosol] + 4 H+ [cytosol] <=> 2 H2O [cytosol] + 4 fe3 [extracellular space]

23. ATP phosphohydrolase (ferric-ion-transporting), EC 3.6.3.30, 7.2.2.e
   H2O [cytosol] + ATP [cytosol] + fe3 [extracellular space] => fe3 [cytosol] + ADP [cytosol] + Phosphate [cytosol] + H+ [cytosol]

24. Na+/glutamate symport
   L-Glutamate [extracellular space] + Na+ [extracellular space] <=> Na+ [cytosol] + L-Glutamate [cytosol]
   Genes: WP_056948898.1

25. GLUt2
   L-Glutamate [extracellular space] + H+ [extracellular space] <=> L-Glutamate [cytosol] + H+ [cytosol]
   Genes: WP_056948898.1

26. Crotono-betaine ABC transport
   crotonobetaine [extracellular space] + H2O [cytosol] + ATP [cytosol] => crotonobetaine [cytosol] + ADP [cytosol] + Phosphate [cytosol] + H+ [cytosol]
   Genes: (WP_220093747.1 or WP_172425600.1) and (WP_025015975.1 or WP_172425600.1) and (WP_011375386.1 or WP_011375550.1)

27. arsenobetaine transport in via ABC system
   ARSENOBETAINE [extracellular space] + H2O [cytosol] + ATP [cytosol] => ARSENOBETAINE [cytosol] + ADP [cytosol] + Phosphate [cytosol] + H+ [cytosol]
   Genes: (WP_220093747.1 or WP_172425600.1) and (WP_025015975.1 or WP_172425600.1) and (WP_011375386.1 or WP_011375550.1)

28. L-methionine S-oxide transport via ABC system
   L-Methionine S-oxide [extracellular space] + H2O [cytosol] + ATP [cytosol] => L-Methionine S-oxide [cytosol] + ADP [cytosol] + Phosphate [cytosol] + H+ [cytosol]
   Genes: WP_056947839.1 and WP_056947832.1

29. zinc transport via ABC system, EC 3.A.1.15.-, 7.2.2.s
   H2O [cytosol] + ATP [cytosol] + Zn2+ [extracellular space] => Zn2+ [cytosol] + ADP [cytosol] + Phosphate [cytosol] + H+ [cytosol]
   Genes: WP_011373994.1 or WP_056947332.1 or WP_056947329.1

30. D-gluconate transport via proton symport, reversible
   GLCN [extracellular space] + H+ [extracellular space] <=> GLCN [cytosol] + H+ [cytosol]
   Genes: WP_056947356.1

31. Potassium uptake, EC 1.A.1.-.-
   K+ [extracellular space] <=> K+ [cytosol]
   Genes: WP_011374119.1

32. putrescine transport via ABC system, EC 3.6.3.31
   H2O [cytosol] + ATP [cytosol] + Putrescine [extracellular space] => Putrescine [cytosol] + ADP [cytosol] + Phosphate [cytosol] + H+ [cytosol]
   Genes: WP_011375058.1 or WP_056947222.1 or WP_011375056.1 or WP_016265423.1

33. Glycine betaine transport via ABC system, EC 3.A.1.12.-
   BET [extracellular space] + H2O [cytosol] + ATP [cytosol] => BET [cytosol] + ADP [cytosol] + Phosphate [cytosol] + H+ [cytosol]
   Genes: WP_011375386.1 or WP_011375550.1 or ((WP_220093747.1 or WP_172425600.1) and (WP_025015975.1 or WP_172425600.1) and (WP_011375386.1 or WP_011375550.1))

34. Glycine betaine transport via proton symport, reversible, EC 2.A.1.6.-
   H+ [extracellular space] + BET [extracellular space] <=> H+ [cytosol] + BET [cytosol]
   Genes: WP_256470489.1

35. riboflavin transport in via proton symport
   Riboflavin [extracellular space] + H+ [extracellular space] <=> H+ [cytosol] + Riboflavin [cytosol]
   MetaNetX MNXR104030

36. Cadmium-translocating P-type ATPase, EC 3.6.3.3, 3.6.3.46, 3.A.3.-.-
   Cd2+ [cytosol] + H2O [cytosol] + ATP [cytosol] => Cd2+ [extracellular space] + ADP [cytosol] + Phosphate [cytosol] + H+ [cytosol]
   Genes: WP_099947619.1 or WP_231953167.1 or WP_089535165.1 or WP_041821096.1 or WP_099947436.1

37. Xanthine ion-coupled transport, EC 2.A.40.-.-
   XAN [extracellular space] + H+ [extracellular space] <=> H+ [cytosol] + XAN [cytosol]
   Genes: WP_099735356.1

38. nonpolar-amino-acid-transporting ATPase, EC 3.6.3.22
   L-Methionine [extracellular space] + H2O [cytosol] + ATP [cytosol] => ADP [cytosol] + Phosphate [cytosol] + L-Methionine [cytosol] + H+ [cytosol]
   Genes: (WP_056947839.1 and WP_056947832.1) or WP_016265253.1

39. Hypoxanthine ion-coupled transport
   HYXN [extracellular space] + H+ [extracellular space] <=> H+ [cytosol] + HYXN [cytosol]
   Genes: WP_011374505.1

40. D-xylose transport in via proton symport
   Xylose [extracellular space] + H+ [extracellular space] <=> Xylose [cytosol] + H+ [cytosol]
   Genes: WP_076631922.1

41. spermidine transport via ABC system, EC 3.6.3.31
   Spermidine [extracellular space] + H2O [cytosol] + ATP [cytosol] => Spermidine [cytosol] + ADP [cytosol] + Phosphate [cytosol] + H+ [cytosol]
   Genes: WP_016265423.1 or WP_011375058.1 or WP_056947222.1 or WP_011375056.1

42. allantoin transport in via proton symport
   Allantoin [extracellular space] + H+ [extracellular space] <=> Allantoin [cytosol] + H+ [cytosol]
   Genes: WP_099947673.1

43. D-methionine transport via ABC system, EC 7.4.2.j
   D-Methionine [extracellular space] + H2O [cytosol] + ATP [cytosol] => D-Methionine [cytosol] + ADP [cytosol] + Phosphate [cytosol] + H+ [cytosol]
   Genes: WP_056947839.1 and WP_056947832.1

44. choline transport via proton symport (periplasm)
   Choline [extracellular space] + H+ [extracellular space] <=> H+ [cytosol] + Choline [cytosol]
   Genes: WP_256470489.1

45. Transport of citrate, extracellular, EC 2.A.1.6.-
   Citrate [extracellular space] + H+ [extracellular space] <=> Citrate [cytosol] + H+ [cytosol]
   Genes: WP_011374929.1

46. Lead (Pb+2) ABC transporter
   Pb [cytosol] + H2O [cytosol] + ATP [cytosol] => Pb [extracellular space] + ADP [cytosol] + Phosphate [cytosol] + H+ [cytosol]
   Genes: WP_099947619.1 or WP_231953167.1 or WP_089535165.1 or WP_041821096.1 or WP_099947436.1

47. Uracil permease, EC 2.A.40.-.-
   H+ [extracellular space] + Uracil [extracellular space] <=> H+ [cytosol] + Uracil [cytosol]
   Genes: WP_011374653.1 or WP_099947673.1 or WP_011374653.1

48. ATP phosphohydrolase (polar-amino-acid-importing), EC 3.6.3.21, 7.4.2.1
   L-Glutamine [extracellular space] + H2O [cytosol] + ATP [cytosol] => ADP [cytosol] + Phosphate [cytosol] + L-Glutamine [cytosol] + H+ [cytosol]
   Genes: WP_099947725.1 or WP_099947725.1

49. ATP phosphohydrolase (Ca2+-transporting), EC 3.6.3.-, 3.6.3.8, 7.2.2.h
   Ca2+ [cytosol] + H2O [cytosol] + ATP [cytosol] <=> ADP [cytosol] + Phosphate [cytosol] + Ca2+ [extracellular space] + H+ [cytosol]
   MetaNetX MNXR96435

50. Mercury (Hg+2) ABC transporter (periplasm)
   Hg2+ [cytosol] + H2O [cytosol] + ATP [cytosol] => Hg2+ [extracellular space] + ADP [cytosol] + Phosphate [cytosol] + H+ [cytosol]
   Genes: WP_099947619.1 or WP_231953167.1 or WP_089535165.1 or WP_041821096.1 or WP_099947436.1

51. Gly-Cys ABC transporters, EC 3.A.1.5.-
   Gly-Cys [extracellular space] + H2O [cytosol] + ATP [cytosol] => Gly-Cys [cytosol] + ADP [cytosol] + Phosphate [cytosol] + H+ [cytosol]
   Genes: WP_011374413.1 or WP_011374414.1

52. Proton sodium antiport
   H+ [cytosol] + Na+ [extracellular space] <=> H+ [extracellular space] + Na+ [cytosol]
   Genes: WP_056948603.1 or WP_261793407.1 or WP_025016007.1 or WP_056948603.1 or WP_261793407.1 or WP_025016007.1 or WP_011375393.1

53. L-carnitine outward transport (H+ antiport)
   Carnitine [extracellular space] + H+ [extracellular space] <=> Carnitine [cytosol] + H+ [cytosol]
   Genes: WP_256470489.1

54. arginine/ornithine antiporter (periplasm)
   L-Arginine [extracellular space] + Ornithine [cytosol] <=> Ornithine [extracellular space] + L-Arginine [cytosol]
   Genes: WP_016264379.1 or WP_025016295.1 or WP_011374083.1

55. Butyro-betaine ABC transport
   Butyro-betaine [extracellular space] + H2O [cytosol] + ATP [cytosol] => Butyro-betaine [cytosol] + ADP [cytosol] + Phosphate [cytosol] + H+ [cytosol]
   Genes: (WP_220093747.1 or WP_172425600.1) and (WP_025015975.1 or WP_172425600.1) and (WP_011375386.1 or WP_011375550.1)

56. L-arabinose transport via proton symport
   L-Arabinose [extracellular space] + H+ [extracellular space] <=> H+ [cytosol] + L-Arabinose [cytosol]
   Genes: WP_076631922.1

57. Adenosylcobalamin transport via ABC system (periplasm), EC 3.6.3.33
   H2O [cytosol] + ATP [cytosol] + Calomide [extracellular space] => Calomide [cytosol] + ADP [cytosol] + Phosphate [cytosol] + H+ [cytosol]
   Genes: WP_082267756.1

58. Vitamin ABC transport
   Vitamin B12 [extracellular space] + H2O [cytosol] + ATP [cytosol] => Vitamin B12 [cytosol] + ADP [cytosol] + Phosphate [cytosol] + H+ [cytosol]
   Genes: WP_082267756.1

59. choline transport via ABC system
   H2O [cytosol] + ATP [cytosol] + Choline [extracellular space] => ADP [cytosol] + Phosphate [cytosol] + H+ [cytosol] + Choline [cytosol]
   Genes: WP_025015902.1 or WP_035146539.1 or WP_025015903.1 or WP_011374326.1

60. potassium irreversible transport via proton symporter, EC 2.A.37.-.-
   H+ [extracellular space] + K+ [extracellular space] <=> H+ [cytosol] + K+ [cytosol]
   Genes: WP_011374864.1

61. cytosine transport in via proton symport
   Cytosine [extracellular space] + H+ [extracellular space] <=> H+ [cytosol] + Cytosine [cytosol]
   Genes: WP_099947673.1

62. Aspartate-H+ symport
   L-Aspartate [extracellular space] + H+ [extracellular space] <=> L-Aspartate [cytosol] + H+ [cytosol]
   Genes: WP_056948898.1

63. monosaccharide-transporting ATPase, EC 3.6.3.17
   D-Ribose [extracellular space] + H2O [cytosol] + ATP [cytosol] => ADP [cytosol] + Phosphate [cytosol] + H+ [cytosol] + D-Ribose [cytosol]
   Genes: WP_056948663.1 or WP_016264470.1

64. L-lysine transport in via proton symport (periplasm)
   L-Lysine [extracellular space] + H+ [extracellular space] <=> L-Lysine [cytosol] + H+ [cytosol]
   Genes: WP_011375499.1

65. phosphate-transporting ATPase, EC 3.6.3.27, 3.A.1.7.-, 7.3.2.1
   Phosphate [extracellular space] + H2O [cytosol] + ATP [cytosol] => ADP [cytosol] + 2 Phosphate [cytosol] + H+ [cytosol]
   Genes: WP_061827363.1 or WP_056948832.1 or WP_016264731.1 or WP_011374211.1 or WP_056947232.1 or WP_099947625.1 or WP_011374214.1

66. Biotin ABC transporter
   H2O [cytosol] + ATP [cytosol] + BIOT [extracellular space] => ADP [cytosol] + Phosphate [cytosol] + H+ [cytosol] + BIOT [cytosol]
   Genes: WP_011374531.1

67. Thiamine transporter
   H+ [extracellular space] + Thiamin [extracellular space] <=> H+ [cytosol] + Thiamin [cytosol]
   Genes: WP_099947673.1

68. Methanol diffusion
   Methanol [extracellular space] <=> Methanol [cytosol]

69. Choline ABC transport
   Choline sulfate [extracellular space] + H2O [cytosol] + ATP [cytosol] => Choline sulfate [cytosol] + ADP [cytosol] + Phosphate [cytosol] + H+ [cytosol]
   Genes: WP_035146539.1

70. CO2 transporter via diffusion
   CO2 [extracellular space] <=> CO2 [cytosol]

71. heme-transporting ATPase, EC 3.6.3.41
   H2O [cytosol] + ATP [cytosol] + Heme [cytosol] <=> ADP [cytosol] + Phosphate [cytosol] + Heme [extracellular space] + H+ [cytosol]
   MetaNetX MNXR102624, MNXR142338

72. Cobinamide transport via ABC system, EC 7.6.2.g
   H2O [cytosol] + ATP [cytosol] + Cobinamide [extracellular space] <=> ADP [cytosol] + Phosphate [cytosol] + H+ [cytosol] + Cobinamide [cytosol]
   MetaNetX MNXR135736, MNXR96467

73. D-galactose transport in via proton symport
   Galactose [extracellular space] + H+ [extracellular space] <=> H+ [cytosol] + Galactose [cytosol]
   Genes: WP_076631922.1

74. Cob(1)alamin transport via ABC system (periplasm), EC 3.6.3.33
   Cbl [extracellular space] + H2O [cytosol] + ATP [cytosol] => Cbl [cytosol] + ADP [cytosol] + Phosphate [cytosol] + H+ [cytosol]
   Genes: WP_082267756.1

75. H2Ot5
   H2O [cytosol] => H2O [extracellular space]
   Genes: WP_011375525.1

76. Copper-transporting ATPase, EC 3.6.3.-, 3.6.3.4, 3.A.3.-.-
   Cu2+ [cytosol] + H2O [cytosol] + ATP [cytosol] => Cu2+ [extracellular space] + ADP [cytosol] + Phosphate [cytosol] + H+ [cytosol]
   Genes: WP_099947619.1 or WP_231953167.1 or WP_089535165.1 or WP_041821096.1 or WP_099947436.1

77. Copper transport via ABC system
   H2O [cytosol] + ATP [cytosol] + Cu2+ [extracellular space] => ADP [cytosol] + Phosphate [cytosol] + Cu2+ [cytosol] + H+ [cytosol]
   Genes: WP_099947619.1 or WP_231953167.1 or WP_089535165.1 or WP_041821096.1 or WP_099947436.1

78. Mg2+-importing ATPase, EC 3.6.3.2, 7.2.2.m
   H2O [cytosol] + ATP [cytosol] + Mg [extracellular space] => ADP [cytosol] + Phosphate [cytosol] + H+ [cytosol] + Mg [cytosol]

79. magnesium transport in/out via permease (no H+), EC 1.A.35.-.-
   Mg [cytosol] <=> Mg [extracellular space]
   Genes: WP_076787964.1 or WP_076632363.1 or WP_056948863.1